One subsystem of AGORA 1.03 Aeromonas veronii B565, a genome-scale metabolic model of Aeromonas veronii B565: 15 reactions and 14 genes.

1. Cytosine Deaminase, EC 3.5.4.1
   cytosine + H2O + H+ -> Ammonium + uracil  (cytosol)
   Genes: g.3886.peg.3045

2. Pyrimidine-Nucleoside Phosphorylase (Uracil), EC 2.4.2.2, 2.4.2.3
   phosphate + Uridine <-> alpha-D-Ribose 1-phosphate + uracil  (cytosol)
   Genes: g.3886.peg.1800

3. dCTP aminohydrolase (dUMP-forming)
   dCTP + 2 H2O -> dUMP + Ammonium + Diphosphate  (cytosol)
   Genes: g.3886.peg.1213

4. 5-Nucleotidase (dUMP), EC 3.1.3.5, 3.1.3.89
   dUMP + H2O -> Deoxyuridine + phosphate  (cytosol)
   Genes: (g.3886.peg.2410 or g.3886.peg.587 or g.3886.peg.963) or g.3886.peg.3335

5. Dihydropyrimidinase (5, 6-Dihydrouracil), EC 3.5.2.2
   5,6-dihydrouracil + H2O -> N-carbamoyl-beta-alaninate + H+  (cytosol)
   Genes: g.3886.peg.426

6. Dihydropyrimidinase (Dihydrothymine), EC 3.5.2.2
   5,6-dihydrothymine + H2O -> 3-Ureidoisobutyrate + H+  (cytosol)
   Genes: g.3886.peg.426

7. DUTP Diphosphatase, EC 3.6.1.-, 3.6.1.23, 3.6.1.9
   dUTP + H2O -> dUMP + H+ + Diphosphate  (cytosol)
   Genes: (g.3886.peg.3457 or g.3886.peg.3849 or g.3886.peg.3329) or g.3886.peg.602

8. 5-Methylcytosine aminohydrolase
   5-Methylcytosine + H2O + H+ -> Ammonium + Thymine  (cytosol)
   Genes: g.3886.peg.3045

9. Thymidine Phosphorylase, EC 2.4.2.2, 2.4.2.4
   phosphate + Thymidine <-> 2-Deoxy-D-ribose 1-phosphate + Thymine  (cytosol)
   Genes: g.3886.peg.2607

10. 5-Nucleotidase (UMP), EC 3.1.3.5
   H2O + UMP -> phosphate + Uridine  (cytosol)
   Genes: g.3886.peg.963 or g.3886.peg.2410 or g.3886.peg.587

11. 5-Nucleotidase (dCMP), EC 3.1.3.5, 3.1.3.89
   dCMP + H2O -> Deoxycytidine + phosphate  (cytosol)
   Genes: g.3886.peg.963 or g.3886.peg.587 or g.3886.peg.2410

12. Deoxycytidine Deaminase, EC 3.5.4.5
   Deoxycytidine + H2O + H+ -> Deoxyuridine + Ammonium  (cytosol)
   Genes: g.3886.peg.1213 or g.3886.peg.1131

13. 5-Nucleotidase (CMP), EC 3.1.3.5, 3.1.3.91
   CMP + H2O -> Cytidine + phosphate  (cytosol)
   Genes: g.3886.peg.963 or g.3886.peg.587 or g.3886.peg.2410

14. Cytidine Deaminase, EC 3.5.4.5
   Cytidine + H2O + H+ -> Ammonium + Uridine  (cytosol)
   Genes: g.3886.peg.1213 or g.3886.peg.1131

15. 5-Nucleotidase (dTMP), EC 3.1.3.35, 3.1.3.5, 3.1.3.89
   dTMP + H2O -> phosphate + Thymidine  (cytosol)
   Genes: g.3886.peg.587 or g.3886.peg.2410 or g.3886.peg.963

Subsystem: Pyrimidine catabolism